One subsystem of blankName (saracardoso/Metabolic_Models), a genome-scale metabolic model of Homo sapiens: 4034 reactions and 586 genes (part 17 of 22).

3036. Transport of MetAsntyr, Extracellular
   H+ [extracellular] + Methionyl-Asparaginyl-Tyrosine [extracellular] => H+ [cytosol] + Methionyl-Asparaginyl-Tyrosine [cytosol]
   Genes: SLC15A1 or SLC15A2 Closed in the default model.

3037. Transport of MetGlntyr, Extracellular
   H+ [extracellular] + Methionyl-Glutaminyl-Tyrosine [extracellular] => H+ [cytosol] + Methionyl-Glutaminyl-Tyrosine [cytosol]
   Genes: SLC15A1 or SLC15A2 Closed in the default model.

3038. Transport of MetGlyArg, Extracellular
   H+ [extracellular] + Methionyl-Glycyl-Arginine [extracellular] => H+ [cytosol] + Methionyl-Glycyl-Arginine [cytosol]
   Genes: SLC15A1 or SLC15A2 Closed in the default model.

3039. Transport of MetHisLys, Extracellular
   H+ [extracellular] + Methionyl-Histidyl-Lysine [extracellular] => H+ [cytosol] + Methionyl-Histidyl-Lysine [cytosol]
   Genes: SLC15A1 or SLC15A2 Closed in the default model.

3040. Transport of MetMetIle, Extracellular
   H+ [extracellular] + Methionyl-Methionyl-Isoleucine [extracellular] => H+ [cytosol] + Methionyl-Methionyl-Isoleucine [cytosol]
   Genes: SLC15A1 or SLC15A2 Closed in the default model.

3041. Transport of MetPheArg, Extracellular
   H+ [extracellular] + Methionyl-Phenylalanyl-Arginine [extracellular] => H+ [cytosol] + Methionyl-Phenylalanyl-Arginine [cytosol]
   Genes: SLC15A1 or SLC15A2 Closed in the default model.

3042. Transport of MetTrpPhe, Extracellular
   H+ [extracellular] + Methionyl-Tryptophanyl-Phenylalanine [extracellular] => H+ [cytosol] + Methionyl-Tryptophanyl-Phenylalanine [cytosol]
   Genes: SLC15A1 or SLC15A2 Closed in the default model.

3043. Transport of PheAsnMet, Extracellular
   H+ [extracellular] + Phenylalanyl-Asparaginyl-Methionine [extracellular] => H+ [cytosol] + Phenylalanyl-Asparaginyl-Methionine [cytosol]
   Genes: SLC15A1 or SLC15A2 Closed in the default model.

3044. Transport of PheAsp, Extracellular
   H+ [extracellular] + Phenylalanyl-Aspartate [extracellular] => H+ [cytosol] + Phenylalanyl-Aspartate [cytosol]
   Genes: SLC15A1 or SLC15A2 Closed in the default model.

3045. Transport of PheGlnPhe, Extracellular
   H+ [extracellular] + Phenylalanyl-Glutaminyl-Phenylalanine [extracellular] => H+ [cytosol] + Phenylalanyl-Glutaminyl-Phenylalanine [cytosol]
   Genes: SLC15A1 or SLC15A2 Closed in the default model.

3046. Transport of PheLeu, Extracellular
   H+ [extracellular] + Phenylalanyl-Leucine [extracellular] => H+ [cytosol] + Phenylalanyl-Leucine [cytosol]
   Genes: SLC15A1 or SLC15A2 Closed in the default model.

3047. Transport of PheLeuAsp, Extracellular
   H+ [extracellular] + Phenylalanyl-Leucyl-Aspartate [extracellular] => H+ [cytosol] + Phenylalanyl-Leucyl-Aspartate [cytosol]
   Genes: SLC15A1 or SLC15A2 Closed in the default model.

3048. Transport of PheLeuHis, Extracellular
   H+ [extracellular] + Phenylalanyl-Leucyl-Histidine [extracellular] => H+ [cytosol] + Phenylalanyl-Leucyl-Histidine [cytosol]
   Genes: SLC15A1 or SLC15A2 Closed in the default model.

3049. Transport of PheLysAla, Extracellular
   H+ [extracellular] + Phenylalanyl-Lysyl-Alanine [extracellular] => H+ [cytosol] + Phenylalanyl-Lysyl-Alanine [cytosol]
   Genes: SLC15A1 or SLC15A2 Closed in the default model.

3050. Transport of PheLysPro, Extracellular
   H+ [extracellular] + Phenylalanyl-Lysyl-Proline [extracellular] => H+ [cytosol] + Phenylalanyl-Lysyl-Proline [cytosol]
   Genes: SLC15A1 or SLC15A2 Closed in the default model.

3051. Transport of PhePhe, Extracellular
   H+ [extracellular] + Phenylalanyl-Phenylalanine [extracellular] => H+ [cytosol] + Phenylalanyl-Phenylalanine [cytosol]
   Genes: SLC15A1 or SLC15A2 Closed in the default model.

3052. Transport of PhePheAsn, Extracellular
   H+ [extracellular] + Phenylalanyl-Phenylalaninyl-Asparagine [extracellular] => H+ [cytosol] + Phenylalanyl-Phenylalaninyl-Asparagine [cytosol]
   Genes: SLC15A1 or SLC15A2 Closed in the default model.

3053. Transport of PhePheThr, Extracellular
   H+ [extracellular] + Phenylalanyl-Phenylalaninyl-Threonine [extracellular] => H+ [cytosol] + Phenylalanyl-Phenylalaninyl-Threonine [cytosol]
   Genes: SLC15A1 or SLC15A2 Closed in the default model.

3054. Transport of PheProArg, Extracellular
   H+ [extracellular] + Phenylalanyl-Prolyl-Arginine [extracellular] => H+ [cytosol] + Phenylalanyl-Prolyl-Arginine [cytosol]
   Genes: SLC15A1 or SLC15A2 Closed in the default model.

3055. Transport of PheSerTrp, Extracellular
   H+ [extracellular] + Phenylalanyl-Seryl-Tryptophan [extracellular] => H+ [cytosol] + Phenylalanyl-Seryl-Tryptophan [cytosol]
   Genes: SLC15A1 or SLC15A2 Closed in the default model.

3056. Transport of PheThrLys, Extracellular
   H+ [extracellular] + Phenylalanyl-Threonyl-Lysine [extracellular] => H+ [cytosol] + Phenylalanyl-Threonyl-Lysine [cytosol]
   Genes: SLC15A1 or SLC15A2 Closed in the default model.

3057. Transport of PheTrpLeu, Extracellular
   H+ [extracellular] + Phenylalanyl-Tryptophanyl-Leucine [extracellular] => H+ [cytosol] + Phenylalanyl-Tryptophanyl-Leucine [cytosol]
   Genes: SLC15A1 or SLC15A2 Closed in the default model.

3058. Transport of Phetyr, Extracellular
   H+ [extracellular] + Phenylalanyl-Tyrosine [extracellular] => H+ [cytosol] + Phenylalanyl-Tyrosine [cytosol]
   Genes: SLC15A1 or SLC15A2 Closed in the default model.

3059. Transport of PhetyrGln, Extracellular
   H+ [extracellular] + Phenylalanyl-Tyrosinyl-Glutamine [extracellular] => H+ [cytosol] + Phenylalanyl-Tyrosinyl-Glutamine [cytosol]
   Genes: SLC15A1 or SLC15A2 Closed in the default model.

3060. Transport of PhetyrLys, Extracellular
   H+ [extracellular] + Phenylalanyl-Tyrosinyl-Lysine [extracellular] => H+ [cytosol] + Phenylalanyl-Tyrosinyl-Lysine [cytosol]
   Genes: SLC15A1 or SLC15A2 Closed in the default model.

3061. Transport of ProArgAsp, Extracellular
   H+ [extracellular] + Prolyl-Arginyl-Aspartate [extracellular] => H+ [cytosol] + Prolyl-Arginyl-Aspartate [cytosol]
   Genes: SLC15A1 or SLC15A2 Closed in the default model.

3062. Transport of ProArgCys, Extracellular
   H+ [extracellular] + Prolyl-Arginyl-Cysteine [extracellular] => H+ [cytosol] + Prolyl-Arginyl-Cysteine [cytosol]
   Genes: SLC15A1 or SLC15A2 Closed in the default model.

3063. Transport of ProAsnCys, Extracellular
   H+ [extracellular] + Prolyl-Asparaginyl-Cysteine [extracellular] => H+ [cytosol] + Prolyl-Asparaginyl-Cysteine [cytosol]
   Genes: SLC15A1 or SLC15A2 Closed in the default model.

3064. Transport of ProCys, Extracellular
   H+ [extracellular] + Prolyl-Cysteine [extracellular] => H+ [cytosol] + Prolyl-Cysteine [cytosol]
   Genes: SLC15A1 or SLC15A2 Closed in the default model.

3065. Transport of ProGlnPro, Extracellular
   H+ [extracellular] + Prolyl-Glutaminyl-Proline [extracellular] => H+ [cytosol] + Prolyl-Glutaminyl-Proline [cytosol]
   Genes: SLC15A1 or SLC15A2 Closed in the default model.

3066. Transport of ProGluLys, Extracellular
   H+ [extracellular] + Prolyl-Glutamatsyl-Lysine [extracellular] => H+ [cytosol] + Prolyl-Glutamatsyl-Lysine [cytosol]
   Genes: SLC15A1 or SLC15A2 Closed in the default model.

3067. Transport of ProHis, Extracellular
   H+ [extracellular] + Prolyl-Histidine [extracellular] => H+ [cytosol] + Prolyl-Histidine [cytosol]
   Genes: SLC15A1 or SLC15A2 Closed in the default model.

3068. Transport of ProHistyr, Extracellular
   H+ [extracellular] + Prolyl-Histidyl-Tyrosine [extracellular] <=> H+ [cytosol] + Prolyl-Histidyl-Tyrosine [cytosol]
   Genes: SLC15A1 or SLC15A2

3069. Transport of ProLeuArg, Extracellular
   H+ [extracellular] + Prolyl-Leucyl-Arginine [extracellular] => H+ [cytosol] + Prolyl-Leucyl-Arginine [cytosol]
   Genes: SLC15A1 or SLC15A2 Closed in the default model.

3070. Transport of ProLysPro, Extracellular
   H+ [extracellular] + Prolyl-Lysyl-Proline [extracellular] => H+ [cytosol] + Prolyl-Lysyl-Proline [cytosol]
   Genes: SLC15A1 or SLC15A2 Closed in the default model.

3071. Transport of ProPhe, Extracellular
   H+ [extracellular] + Prolyl-Phenylalanine [extracellular] => H+ [cytosol] + Prolyl-Phenylalanine [cytosol]
   Genes: SLC15A1 or SLC15A2 Closed in the default model.

3072. Transport of ProProArg, Extracellular
   H+ [extracellular] + Prolyl-Prolyl-Arginine [extracellular] => H+ [cytosol] + Prolyl-Prolyl-Arginine [cytosol]
   Genes: SLC15A1 or SLC15A2 Closed in the default model.

3073. Transport of ProProPro, Extracellular
   H+ [extracellular] + Prolyl-Prolyl-Proline [extracellular] => H+ [cytosol] + Prolyl-Prolyl-Proline [cytosol]
   Genes: SLC15A1 or SLC15A2 Closed in the default model.

3074. Transport of ProTrpLys, Extracellular
   H+ [extracellular] + Prolyl-Tryptophanyl-Lysine [extracellular] => H+ [cytosol] + Prolyl-Tryptophanyl-Lysine [cytosol]
   Genes: SLC15A1 or SLC15A2 Closed in the default model.

3075. Transport of ProTrpThr, Extracellular
   H+ [extracellular] + Prolyl-Tryptophanyl-Threonine [extracellular] => H+ [cytosol] + Prolyl-Tryptophanyl-Threonine [cytosol]
   Genes: SLC15A1 or SLC15A2 Closed in the default model.

3076. Transport of ProValGln, Extracellular
   H+ [extracellular] + Prolyl-Valyl-Glutamine [extracellular] => H+ [cytosol] + Prolyl-Valyl-Glutamine [cytosol]
   Genes: SLC15A1 or SLC15A2 Closed in the default model.

3077. Transport of SerArgAla, Extracellular
   H+ [extracellular] + Seryl-Arginyl-Alanine [extracellular] => H+ [cytosol] + Seryl-Arginyl-Alanine [cytosol]
   Genes: SLC15A1 or SLC15A2 Closed in the default model.

3078. Transport of SerArgTrp, Extracellular
   H+ [extracellular] + Seryl-Arginyl-Tryptophan [extracellular] => H+ [cytosol] + Seryl-Arginyl-Tryptophan [cytosol]
   Genes: SLC15A1 or SLC15A2 Closed in the default model.

3079. Transport of SerCysArg, Extracellular
   H+ [extracellular] + Seryl-Cysteinyl-Arginine [extracellular] => H+ [cytosol] + Seryl-Cysteinyl-Arginine [cytosol]
   Genes: SLC15A1 or SLC15A2 Closed in the default model.

3080. Transport of SerGlyGlu, Extracellular
   H+ [extracellular] + Seryl-Glycyl-Glutamate [extracellular] => H+ [cytosol] + Seryl-Glycyl-Glutamate [cytosol]
   Genes: SLC15A1 or SLC15A2 Closed in the default model.

3081. Transport of SerLysHis, Extracellular
   H+ [extracellular] + Seryl-Lysyl-Histidine [extracellular] => H+ [cytosol] + Seryl-Lysyl-Histidine [cytosol]
   Genes: SLC15A1 or SLC15A2 Closed in the default model.

3082. Transport of SerPheLys, Extracellular
   H+ [extracellular] + Seryl-Phenylalanyl-Lysine [extracellular] => H+ [cytosol] + Seryl-Phenylalanyl-Lysine [cytosol]
   Genes: SLC15A1 or SLC15A2 Closed in the default model.

3083. Transport of SerTrpHis, Extracellular
   H+ [extracellular] + Seryl-Tryptophanyl-Histidine [extracellular] => H+ [cytosol] + Seryl-Tryptophanyl-Histidine [cytosol]
   Genes: SLC15A1 or SLC15A2 Closed in the default model.

3084. Transport of ThrArgtyr, Extracellular
   H+ [extracellular] + Threonyl-Arginyl-Tyrosine [extracellular] => H+ [cytosol] + Threonyl-Arginyl-Tyrosine [cytosol]
   Genes: SLC15A1 or SLC15A2 Closed in the default model.

3085. Transport of ThrAsntyr, Extracellular
   H+ [extracellular] + Threonyl-Asparaginyl-Tyrosine [extracellular] => H+ [cytosol] + Threonyl-Asparaginyl-Tyrosine [cytosol]
   Genes: SLC15A1 or SLC15A2 Closed in the default model.

3086. Transport of ThrGlnGlu, Extracellular
   H+ [extracellular] + Threonyl-Glutaminyl-Glutamate [extracellular] => H+ [cytosol] + Threonyl-Glutaminyl-Glutamate [cytosol]
   Genes: SLC15A1 or SLC15A2 Closed in the default model.

3087. Transport of ThrGlntyr, Extracellular
   H+ [extracellular] + Threonyl-Glutaminyl-Tyrosine [extracellular] => H+ [cytosol] + Threonyl-Glutaminyl-Tyrosine [cytosol]
   Genes: SLC15A1 or SLC15A2 Closed in the default model.

3088. Transport of ThrHisHis, Extracellular
   H+ [extracellular] + Threonyl-Histidinyl-Histidine [extracellular] => H+ [cytosol] + Threonyl-Histidinyl-Histidine [cytosol]
   Genes: SLC15A1 or SLC15A2 Closed in the default model.

3089. Transport of ThrIleArg, Extracellular
   H+ [extracellular] + Threonyl-Isoleucyl-Arginine [extracellular] => H+ [cytosol] + Threonyl-Isoleucyl-Arginine [cytosol]
   Genes: SLC15A1 or SLC15A2 Closed in the default model.

3090. Transport of ThrMetArg, Extracellular
   H+ [extracellular] + Threonyl-Methionyl-Arginine [extracellular] => H+ [cytosol] + Threonyl-Methionyl-Arginine [cytosol]
   Genes: SLC15A1 or SLC15A2 Closed in the default model.

3091. Transport of ThrPheArg, Extracellular
   H+ [extracellular] + Threonyl-Phenylalanyl-Arginine [extracellular] => H+ [cytosol] + Threonyl-Phenylalanyl-Arginine [cytosol]
   Genes: SLC15A1 or SLC15A2 Closed in the default model.

3092. Transport of ThrSerArg, Extracellular
   H+ [extracellular] + Threonyl-Seryl-Arginine [extracellular] => H+ [cytosol] + Threonyl-Seryl-Arginine [cytosol]
   Genes: SLC15A1 or SLC15A2 Closed in the default model.

3093. Transport of ThrThrArg, Extracellular
   H+ [extracellular] + Threonyl-Threonyl-Arginine [extracellular] => H+ [cytosol] + Threonyl-Threonyl-Arginine [cytosol]
   Genes: SLC15A1 or SLC15A2 Closed in the default model.

3094. Transport of ThrtyrMet, Extracellular
   H+ [extracellular] + Threonyl-Tyrosyl-Methionine [extracellular] => H+ [cytosol] + Threonyl-Tyrosyl-Methionine [cytosol]
   Genes: SLC15A1 or SLC15A2 Closed in the default model.

3095. Transport of TrpAlaPro, Extracellular
   H+ [extracellular] + Tryptophanyl-Alanyl-Proline [extracellular] => H+ [cytosol] + Tryptophanyl-Alanyl-Proline [cytosol]
   Genes: SLC15A1 or SLC15A2 Closed in the default model.

3096. Transport of TrpArgAla, Extracellular
   H+ [extracellular] + Tryptophanyl-Arginyl-Alanine [extracellular] => H+ [cytosol] + Tryptophanyl-Arginyl-Alanine [cytosol]
   Genes: SLC15A1 or SLC15A2 Closed in the default model.

3097. Transport of TrpAspAsp, Extracellular
   H+ [extracellular] + Tryptophanyl-Aspartyl-Aspartate [extracellular] => H+ [cytosol] + Tryptophanyl-Aspartyl-Aspartate [cytosol]
   Genes: SLC15A1 or SLC15A2 Closed in the default model.

3098. Transport of TrpGlnGln, Extracellular
   H+ [extracellular] + Tryptophanyl-Glutaminyl-Glutamine [extracellular] => H+ [cytosol] + Tryptophanyl-Glutaminyl-Glutamine [cytosol]
   Genes: SLC15A1 or SLC15A2 Closed in the default model.

3099. Transport of TrpGluGly, Extracellular
   H+ [extracellular] + Tryptophanyl-Glutamyl-Glycine [extracellular] => H+ [cytosol] + Tryptophanyl-Glutamyl-Glycine [cytosol]
   Genes: SLC15A1 or SLC15A2 Closed in the default model.

3100. Transport of TrpGluLeu, Extracellular
   H+ [extracellular] + Tryptophanyl-Glutamyl-Leucine [extracellular] => H+ [cytosol] + Tryptophanyl-Glutamyl-Leucine [cytosol]
   Genes: SLC15A1 or SLC15A2 Closed in the default model.

3101. Transport of TrpGluPro, Extracellular
   H+ [extracellular] + Tryptophanyl-Glutamyl-Proline [extracellular] => H+ [cytosol] + Tryptophanyl-Glutamyl-Proline [cytosol]
   Genes: SLC15A1 or SLC15A2 Closed in the default model.

3102. Transport of TrpGlutyr, Extracellular
   H+ [extracellular] + Tryptophanyl-Glutamyl-Tyrosine [extracellular] => H+ [cytosol] + Tryptophanyl-Glutamyl-Tyrosine [cytosol]
   Genes: SLC15A1 or SLC15A2 Closed in the default model.

3103. Transport of TrpGlyLeu, Extracellular
   H+ [extracellular] + Tryptophanyl-Glycyl-Leucine [extracellular] => H+ [cytosol] + Tryptophanyl-Glycyl-Leucine [cytosol]
   Genes: SLC15A1 or SLC15A2 Closed in the default model.

3104. Transport of TrpGlyPhe, Extracellular
   H+ [extracellular] + Tryptophanyl-Glycyl-Phenylalanine [extracellular] => H+ [cytosol] + Tryptophanyl-Glycyl-Phenylalanine [cytosol]
   Genes: SLC15A1 or SLC15A2 Closed in the default model.

3105. Transport of TrpGlyVal, Extracellular
   H+ [extracellular] + Tryptophanyl-Glycyl-Valine [extracellular] => H+ [cytosol] + Tryptophanyl-Glycyl-Valine [cytosol]
   Genes: SLC15A1 or SLC15A2 Closed in the default model.

3106. Transport of TrpHisMet, Extracellular
   H+ [extracellular] + Tryptophanyl-Histidyl-Methionine [extracellular] => H+ [cytosol] + Tryptophanyl-Histidyl-Methionine [cytosol]
   Genes: SLC15A1 or SLC15A2 Closed in the default model.

3107. Transport of TrpIleLys, Extracellular
   H+ [extracellular] + Tryptophanyl-Isoleucyl-Lysine [extracellular] => H+ [cytosol] + Tryptophanyl-Isoleucyl-Lysine [cytosol]
   Genes: SLC15A1 or SLC15A2 Closed in the default model.

3108. Transport of TrpIleTrp, Extracellular
   H+ [extracellular] + Tryptophanyl-Isoleucyl-Tryptophan [extracellular] => H+ [cytosol] + Tryptophanyl-Isoleucyl-Tryptophan [cytosol]
   Genes: SLC15A1 or SLC15A2 Closed in the default model.

3109. Transport of TrpLeuVal, Extracellular
   H+ [extracellular] + Tryptophanyl-Leucyl-Valine [extracellular] => H+ [cytosol] + Tryptophanyl-Leucyl-Valine [cytosol]
   Genes: SLC15A1 or SLC15A2 Closed in the default model.

3110. Transport of TrpLys, Extracellular
   H+ [extracellular] + Tryptophanyl-Lysine [extracellular] => H+ [cytosol] + Tryptophanyl-Lysine [cytosol]
   Genes: SLC15A1 or SLC15A2 Closed in the default model.

3111. Transport of TrpMetArg, Extracellular
   H+ [extracellular] + Tryptophanyl-Methionyl-Arginine [extracellular] => H+ [cytosol] + Tryptophanyl-Methionyl-Arginine [cytosol]
   Genes: SLC15A1 or SLC15A2 Closed in the default model.

3112. Transport of TrpMetVal, Extracellular
   H+ [extracellular] + Tryptophanyl-Methionyl-Valine [extracellular] => H+ [cytosol] + Tryptophanyl-Methionyl-Valine [cytosol]
   Genes: SLC15A1 or SLC15A2 Closed in the default model.

3113. Transport of TrpPhe, Extracellular
   H+ [extracellular] + Tryptophanyl-Phenylalanine [extracellular] => H+ [cytosol] + Tryptophanyl-Phenylalanine [cytosol]
   Genes: SLC15A1 or SLC15A2 Closed in the default model.

3114. Transport of TrpProGly, Extracellular
   H+ [extracellular] + Tryptophanyl-Prolyl-Glycine [extracellular] => H+ [cytosol] + Tryptophanyl-Prolyl-Glycine [cytosol]
   Genes: SLC15A1 or SLC15A2 Closed in the default model.

3115. Transport of TrpProLeu, Extracellular
   H+ [extracellular] + Tryptophanyl-Prolyl-Leucine [extracellular] => H+ [cytosol] + Tryptophanyl-Prolyl-Leucine [cytosol]
   Genes: SLC15A1 or SLC15A2 Closed in the default model.

3116. Transport of TrpProVal, Extracellular
   H+ [extracellular] + Tryptophanyl-Prolyl-Valine [extracellular] => H+ [cytosol] + Tryptophanyl-Prolyl-Valine [cytosol]
   Genes: SLC15A1 or SLC15A2 Closed in the default model.

3117. Transport of TrpSertyr, Extracellular
   H+ [extracellular] + Tryptophanyl-Seryl-Tyrosine [extracellular] => H+ [cytosol] + Tryptophanyl-Seryl-Tyrosine [cytosol]
   Genes: SLC15A1 or SLC15A2 Closed in the default model.

3118. Transport of TrpThrGlu, Extracellular
   H+ [extracellular] + Tryptophanyl-Threonyl-Glutamate [extracellular] => H+ [cytosol] + Tryptophanyl-Threonyl-Glutamate [cytosol]
   Genes: SLC15A1 or SLC15A2 Closed in the default model.

3119. Transport of TrpThrIle, Extracellular
   H+ [extracellular] + Tryptophanyl-Threonyl-Isoleucine [extracellular] => H+ [cytosol] + Tryptophanyl-Threonyl-Isoleucine [cytosol]
   Genes: SLC15A1 or SLC15A2 Closed in the default model.

3120. Transport of TrpThrtyr, Extracellular
   H+ [extracellular] + Tryptophanyl-Threonyl-Tyrosine [extracellular] => H+ [cytosol] + Tryptophanyl-Threonyl-Tyrosine [cytosol]
   Genes: SLC15A1 or SLC15A2 Closed in the default model.

3121. Transport of TrptyrGln, Extracellular
   H+ [extracellular] + Tryptophanyl-Tyrosyl-Glutamine [extracellular] => H+ [cytosol] + Tryptophanyl-Tyrosyl-Glutamine [cytosol]
   Genes: SLC15A1 or SLC15A2 Closed in the default model.

3122. Transport of Trptyrtyr, Extracellular
   H+ [extracellular] + Tryptophanyl-Tyrosyl-Tyrosine [extracellular] => H+ [cytosol] + Tryptophanyl-Tyrosyl-Tyrosine [cytosol]
   Genes: SLC15A1 or SLC15A2 Closed in the default model.

3123. Transport of TrpValAsp, Extracellular
   H+ [extracellular] + Tryptophanyl-Valyl-Aspartate [extracellular] => H+ [cytosol] + Tryptophanyl-Valyl-Aspartate [cytosol]
   Genes: SLC15A1 or SLC15A2 Closed in the default model.

3124. Transport of TyrAla, Extracellular
   H+ [extracellular] + Tyrosyl-Alanine [extracellular] => H+ [cytosol] + Tyrosyl-Alanine [cytosol]
   Genes: SLC15A1 or SLC15A2 Closed in the default model.

3125. Transport of TyrAlaPhe, Extracellular
   H+ [extracellular] + Tyrosyl-Alaninyl-Phenylalanine [extracellular] => H+ [cytosol] + Tyrosyl-Alaninyl-Phenylalanine [cytosol]
   Genes: SLC15A1 or SLC15A2 Closed in the default model.

3126. Transport of TyrArgGlu, Extracellular
   H+ [extracellular] + Tyrosyl-Arginyl-Glutamate [extracellular] => H+ [cytosol] + Tyrosyl-Arginyl-Glutamate [cytosol]
   Genes: SLC15A1 or SLC15A2 Closed in the default model.

3127. Transport of TyrArgSer, Extracellular
   H+ [extracellular] + Tyrosyl-Arginyl-Serine [extracellular] => H+ [cytosol] + Tyrosyl-Arginyl-Serine [cytosol]
   Genes: SLC15A1 or SLC15A2 Closed in the default model.

3128. Transport of TyrAspArg, Extracellular
   H+ [extracellular] + Tyrosyl-Aspartyl-Arginine [extracellular] => H+ [cytosol] + Tyrosyl-Aspartyl-Arginine [cytosol]
   Genes: SLC15A1 or SLC15A2 Closed in the default model.

3129. Transport of TyrCysGly, Extracellular
   H+ [extracellular] + Tyrosyl-Cysteinyl-Glycine [extracellular] => H+ [cytosol] + Tyrosyl-Cysteinyl-Glycine [cytosol]
   Genes: SLC15A1 or SLC15A2 Closed in the default model.

3130. Transport of TyrCysThr, Extracellular
   H+ [extracellular] + Tyrosyl-Cysteinyl-Threonine [extracellular] => H+ [cytosol] + Tyrosyl-Cysteinyl-Threonine [cytosol]
   Genes: SLC15A1 or SLC15A2 Closed in the default model.

3131. Transport of TyrGlu, Extracellular
   H+ [extracellular] + Tyrosyl-Glutamate [extracellular] => H+ [cytosol] + Tyrosyl-Glutamate [cytosol]
   Genes: SLC15A1 or SLC15A2 Closed in the default model.

3132. Transport of TyrLeuArg, Extracellular
   H+ [extracellular] + Tyrosyl-Leucyl-Arginine [extracellular] => H+ [cytosol] + Tyrosyl-Leucyl-Arginine [cytosol]
   Genes: SLC15A1 or SLC15A2 Closed in the default model.

3133. Transport of TyrPhetyr, Extracellular
   H+ [extracellular] + Tyrosyl-Phenylalanyl-Tyrosine [extracellular] => H+ [cytosol] + Tyrosyl-Phenylalanyl-Tyrosine [cytosol]
   Genes: SLC15A1 or SLC15A2 Closed in the default model.

3134. Transport of TyrThr, Extracellular
   H+ [extracellular] + Tyrosyl-Threonine [extracellular] => H+ [cytosol] + Tyrosyl-Threonine [cytosol]
   Genes: SLC15A1 or SLC15A2 Closed in the default model.

3135. Transport of TyrTrpPhe, Extracellular
   H+ [extracellular] + Tyrosyl-Tryptophanyl-Phenylalanine [extracellular] => H+ [cytosol] + Tyrosyl-Tryptophanyl-Phenylalanine [cytosol]
   Genes: SLC15A1 or SLC15A2 Closed in the default model.

3136. Transport of Tyrtyr, Extracellular
   H+ [extracellular] + Tyrosyl-Tyrosine [extracellular] => H+ [cytosol] + Tyrosyl-Tyrosine [cytosol]
   Genes: SLC15A1 or SLC15A2 Closed in the default model.

3137. Transport of TyrValMet, Extracellular
   H+ [extracellular] + Tyrosyl-Valyl-Methionine [extracellular] => H+ [cytosol] + Tyrosyl-Valyl-Methionine [cytosol]
   Genes: SLC15A1 or SLC15A2 Closed in the default model.

3138. Transport of ValArgGly, Extracellular
   H+ [extracellular] + Valyl-Arginyl-Glycine [extracellular] => H+ [cytosol] + Valyl-Arginyl-Glycine [cytosol]
   Genes: SLC15A1 or SLC15A2 Closed in the default model.

3139. Transport of ValHisAsn, Extracellular
   H+ [extracellular] + Valyl-Histidyl-Asparagine [extracellular] => H+ [cytosol] + Valyl-Histidyl-Asparagine [cytosol]
   Genes: SLC15A1 or SLC15A2 Closed in the default model.

3140. Transport of ValLeuPhe, Extracellular
   H+ [extracellular] + Valyl-Leucyl-Phenylalanine [extracellular] => H+ [cytosol] + Valyl-Leucyl-Phenylalanine [cytosol]
   Genes: SLC15A1 or SLC15A2 Closed in the default model.

3141. Transport of ValLystyr, Extracellular
   H+ [extracellular] + Valyl-Lysyl-Tyrosine [extracellular] => H+ [cytosol] + Valyl-Lysyl-Tyrosine [cytosol]
   Genes: SLC15A1 or SLC15A2 Closed in the default model.

3142. Transport of ValPheArg, Extracellular
   H+ [extracellular] + Valyl-Phenylalanyl-Arginine [extracellular] => H+ [cytosol] + Valyl-Phenylalanyl-Arginine [cytosol]
   Genes: SLC15A1 or SLC15A2 Closed in the default model.

3143. Transport of ValProTrp, Extracellular
   H+ [extracellular] + Valyl-Prolyl-Tryptophan [extracellular] => H+ [cytosol] + Valyl-Prolyl-Tryptophan [cytosol]
   Genes: SLC15A1 or SLC15A2 Closed in the default model.

3144. Transport of ValSerArg, Extracellular
   H+ [extracellular] + Valyl-Seryl-Arginine [extracellular] => H+ [cytosol] + Valyl-Seryl-Arginine [cytosol]
   Genes: SLC15A1 or SLC15A2 Closed in the default model.

3145. Transport of ValTrpPhe, Extracellular
   H+ [extracellular] + Valyl-Tryptophanyl-Phenylalanine [extracellular] => H+ [cytosol] + Valyl-Tryptophanyl-Phenylalanine [cytosol]
   Genes: SLC15A1 or SLC15A2 Closed in the default model.

3146. Transport of ValTrpVal, Extracellular
   H+ [extracellular] + Valyl-Tryptophanyl-Valine [extracellular] => H+ [cytosol] + Valyl-Tryptophanyl-Valine [cytosol]
   Genes: SLC15A1 or SLC15A2 Closed in the default model.

3147. Transport of ValVal, Extracellular
   H+ [extracellular] + Valyl-Valine [extracellular] => H+ [cytosol] + Valyl-Valine [cytosol]
   Genes: SLC15A1 or SLC15A2 Closed in the default model.

3148. Transport of TrpGlyAsp, Extracellular
   H+ [extracellular] + Tryptophanyl-Glycyl-Aspartate [extracellular] => H+ [cytosol] + Tryptophanyl-Glycyl-Aspartate [cytosol]
   Genes: SLC15A1 or SLC15A2 Closed in the default model.

3149. Transport of 1-Gamma-Linolenoyl-Cholesterol, Cholesterol-Ester (18:3, Delta 6, 9, 12)
   1-Gamma-Linolenoyl-Cholesterol, Cholesterol-Ester (18:3, Delta 6, 9, 12) [extracellular] => 1-Gamma-Linolenoyl-Cholesterol, Cholesterol-Ester (18:3, Delta 6, 9, 12) [cytosol] Closed in the default model.

3150. Intracellular Transport of 1-Gamma-Linolenoyl-Cholesterol, Cholesterol-Ester (18:3, Delta 6, 9, 12)
   1-Gamma-Linolenoyl-Cholesterol, Cholesterol-Ester (18:3, Delta 6, 9, 12) [cytosol] => 1-Gamma-Linolenoyl-Cholesterol, Cholesterol-Ester (18:3, Delta 6, 9, 12) [lysosome] Closed in the default model.

3151. Transport of 1-Gamma-Linolenoyl-Cholesterol, Cholesterol-Ester (18:2, Delta 9, 12)
   1-Linoleoyl-Cholesterol, Cholesterol-Ester (18:2, Delta 9, 12) [extracellular] => 1-Linoleoyl-Cholesterol, Cholesterol-Ester (18:2, Delta 9, 12) [cytosol] Closed in the default model.

3152. Intracellular Transport of 1-Linoleoyl-Cholesterol, Cholesterol-Ester (18:2, Delta 9, 12)
   1-Linoleoyl-Cholesterol, Cholesterol-Ester (18:2, Delta 9, 12) [cytosol] => 1-Linoleoyl-Cholesterol, Cholesterol-Ester (18:2, Delta 9, 12) [lysosome] Closed in the default model.

3153. Transport of 1-Vaccenoyl-Cholesterol, Cholesterol-Ester (18:1, Delta 11)
   1-Vaccenoyl-Cholesterol, Cholesterol-Ester (18:1, Delta 11) [extracellular] => 1-Vaccenoyl-Cholesterol, Cholesterol-Ester (18:1, Delta 11) [cytosol] Closed in the default model.

3154. Intracellular Transport of 1-Vaccenoyl-Cholesterol, Cholesterol-Ester (18:1, Delta 11)
   1-Vaccenoyl-Cholesterol, Cholesterol-Ester (18:1, Delta 11) [cytosol] => 1-Vaccenoyl-Cholesterol, Cholesterol-Ester (18:1, Delta 11) [lysosome] Closed in the default model.

3155. Transport of 1-Timnodnoyl-Cholesterol, Cholesterol-Ester (20:5, Delta 5, 8, 11, 14, 17)
   1-Timnodnoyl-Cholesterol, Cholesterol-Ester (20:5, Delta 5,8,11,14,17) [extracellular] => 1-Timnodnoyl-Cholesterol, Cholesterol-Ester (20:5, Delta 5,8,11,14,17) [cytosol] Closed in the default model.

3156. Intracellular Transport of 1-Timnodnoyl-Cholesterol, Cholesterol-Ester (20:5, Delta 5, 8, 11, 14, 17)
   1-Timnodnoyl-Cholesterol, Cholesterol-Ester (20:5, Delta 5,8,11,14,17) [cytosol] => 1-Timnodnoyl-Cholesterol, Cholesterol-Ester (20:5, Delta 5,8,11,14,17) [lysosome] Closed in the default model.

3157. Transport of Cholesteryl Arachidonate, Cholesterol-Ester (20:4, Delta 5, 8, 11, 14)
   Cholesteryl Arachidonate, Cholesterol-Ester (20:4, Delta 5,8,11,14) [extracellular] => Cholesteryl Arachidonate, Cholesterol-Ester (20:4, Delta 5,8,11,14) [cytosol] Closed in the default model.

3158. Intracellular Transport of Cholesteryl Arachidonate, Cholesterol-Ester (20:4, Delta 5, 8, 11, 14)
   Cholesteryl Arachidonate, Cholesterol-Ester (20:4, Delta 5,8,11,14) [cytosol] => Cholesteryl Arachidonate, Cholesterol-Ester (20:4, Delta 5,8,11,14) [lysosome] Closed in the default model.

3159. Transport of Cholesteryl Docosahexanoate, Cholesterol-Ester (22:6, Delta 4, 7, 10, 13, 16, 19)
   Cholesteryl Docosahexanoate, Cholesterol-Ester (22:6, Delta 4,7,10,13,16,19) [extracellular] => Cholesteryl Docosahexanoate, Cholesterol-Ester (22:6, Delta 4,7,10,13,16,19) [cytosol] Closed in the default model.

3160. Intracellular Transport of Cholesteryl Docosahexanoate, Cholesterol-Ester (22:6, Delta 4, 7, 10, 13, 16, 19)
   Cholesteryl Docosahexanoate, Cholesterol-Ester (22:6, Delta 4,7,10,13,16,19) [cytosol] => Cholesteryl Docosahexanoate, Cholesterol-Ester (22:6, Delta 4,7,10,13,16,19) [lysosome] Closed in the default model.

3161. Transport of 3-Hydroxy Butyryl Carnitine
   3-Hydroxy Butyryl Carnitine [extracellular] <=> 3-Hydroxy Butyryl Carnitine [cytosol]

3162. Transport of 3-Hydroxydodecanoylcarnitine
   3-Hydroxydodecanoylcarnitine [extracellular] <=> 3-Hydroxydodecanoylcarnitine [cytosol]

3163. Transport of 3-Hydroxydecanoylcarnitine
   3-Hydroxydecanoylcarnitine [extracellular] <=> 3-Hydroxydecanoylcarnitine [cytosol]

3164. Transport of 3-Hydroxyhexadecenoylcarnitine
   3-Hydroxyhexadecenoylcarnitine [extracellular] <=> 3-Hydroxyhexadecenoylcarnitine [cytosol]

3165. Transport of 3-Hydroxyhexadecanoylcarnitine
   3-Hydroxyhexadecanoylcarnitine [extracellular] <=> 3-Hydroxyhexadecanoylcarnitine [cytosol]

3166. Transport of 3-Hydroxy-Isovaleryl Carnitine
   3-Hydroxy-Isovaleryl Carnitine [extracellular] <=> 3-Hydroxy-Isovaleryl Carnitine [cytosol]

3167. Transport of 3-Hydroxyoctadecadienoylcarnitine
   3-Hydroxyoctadecadienoylcarnitine [extracellular] <=> 3-Hydroxyoctadecadienoylcarnitine [cytosol]

3168. Transport of 3-Hydroxyoctadecanoyl Carnitine
   3-Hydroxyoctadecanoyl Carnitine [extracellular] <=> 3-Hydroxyoctadecanoyl Carnitine [cytosol]

3169. Transport of 3-Hydroxy-Octadecenoyl Carnitine
   3-Hydroxy-Octadecenoyl Carnitine [extracellular] => 3-Hydroxy-Octadecenoyl Carnitine [cytosol] Closed in the default model.

3170. Transport of 3-Hydroxy-Tetradecanoyl Carnitine
   3-Hydroxy-Tetradecanoyl Carnitine [extracellular] <=> 3-Hydroxy-Tetradecanoyl Carnitine [cytosol]

3171. Transport of 3-Hydroxy Tetradecenoyl-7-Carnitine
   3-Hydroxy Tetradecenoyl-7-Carnitine [extracellular] <=> 3-Hydroxy Tetradecenoyl-7-Carnitine [cytosol]

3172. Transport of 3-Hydroxy Trans7, 10-Hexadecadienoyl Carnitine
   3-Hydroxy Trans7,10-Hexadecadienoyl Carnitine [extracellular] <=> 3-Hydroxy Trans7,10-Hexadecadienoyl Carnitine [cytosol]

3173. Transport of 3-Hydroxy Trans5, 8Tetradecadienoyl Carnitine
   3-Hydroxy Trans5,8Tetradecadienoyl Carnitine [extracellular] <=> 3-Hydroxy Trans5,8Tetradecadienoyl Carnitine [cytosol]

3174. Transport of Decenoyl Carnitine
   Decenoyl Carnitine [extracellular] => Decenoyl Carnitine [cytosol] Closed in the default model.

3175. Transport of Decanoyl Carnitine
   Decanoyl Carnitine [extracellular] <=> Decanoyl Carnitine [cytosol]

3176. Transport of Sebacoyl Carnitine
   Sebacoyl Carnitine [extracellular] <=> Sebacoyl Carnitine [cytosol]

3177. Transport of Dodecanedioyl Carnitine
   Dodecanedioyl Carnitine [extracellular] <=> Dodecanedioyl Carnitine [cytosol]

3178. Transport of Hexadecanedioic Acid Mono-L-Carnitine Ester
   Hexadecanedioic Acid Mono-L-Carnitine Ester [extracellular] <=> Hexadecanedioic Acid Mono-L-Carnitine Ester [cytosol]

3179. Transport of Malonyl Carnitine
   Malonyl Carnitine [extracellular] => Malonyl Carnitine [cytosol] Closed in the default model.

3180. Transport of Succinyl Carnitine
   Succinyl Carnitine [extracellular] => Succinyl Carnitine [cytosol] Closed in the default model.

3181. Transport of Tiglyl Carnitine
   Tiglyl Carnitine [extracellular] <=> Tiglyl Carnitine [cytosol]

3182. Transport of Glutaryl Carnitine
   Glutaryl Carnitine [extracellular] <=> Glutaryl Carnitine [cytosol]

3183. Transport of Adipoyl Carnitine
   Adipoyl Carnitine [extracellular] <=> Adipoyl Carnitine [cytosol]

3184. Transport of Octenoyl Carnitine
   Octenoyl Carnitine [extracellular] => Octenoyl Carnitine [cytosol] Closed in the default model.

3185. Transport of Octanoyl Carnitine
   L-octanoylcarnitine [extracellular] => L-octanoylcarnitine [cytosol] Closed in the default model.

3186. Transport of Suberyl Carnitine
   Suberyl Carnitine [extracellular] <=> Suberyl Carnitine [cytosol]

3187. Transport of Lauroyl Carnitine
   Lauroyl Carnitine [extracellular] => Lauroyl Carnitine [cytosol] Closed in the default model.

3188. Transport of Dodecenoyl Carnitine
   Dodecenoyl Carnitine [extracellular] => Dodecenoyl Carnitine [cytosol] Closed in the default model.

3189. Transport of Decadienoyl Carnitine
   Decadienoyl Carnitine [extracellular] => Decadienoyl Carnitine [cytosol] Closed in the default model.

3190. Transport of Isovaleryl Carnitine
   Isovaleryl Carnitine [extracellular] <=> Isovaleryl Carnitine [cytosol]

3191. Transport of Tetradecadienoyl Carnitine
   Tetradecadienoyl Carnitine [extracellular] => Tetradecadienoyl Carnitine [cytosol] Closed in the default model.

3192. Transport of Tetradecenoyl Carnitine
   Tetradecenoyl Carnitine [extracellular] => Tetradecenoyl Carnitine [cytosol] Closed in the default model.

3193. Intracellular Transport for Benzoyl-Glycine
   hippurate [mitochondria] <=> hippurate [cytosol]

3194. Transport of Hippurate (Benzoylglycine), Extracellular
   hippurate [cytosol] <=> hippurate [extracellular]

3195. Transport of Phenylacetylglycine, Mitochondrial
   phenylacetylglycine [mitochondria] => phenylacetylglycine [cytosol]
   MetaNetX MNXR157011 Closed in the default model.

3196. Transport of phenylacetylglycine
   phenylacetylglycine [cytosol] => phenylacetylglycine [extracellular]
   Evidence: PMID 19072164
   MetaNetX MNXR157011 Closed in the default model.

3197. Transport of Hexanoate (N-C6:0), Mitochondrial
   Hexanoate (N-C6:0) [mitochondria] => Hexanoate (N-C6:0) [cytosol] Closed in the default model.

3198. Transport of Hexanoate (N-C6:0), Extracellular
   Hexanoate (N-C6:0) [cytosol] => Hexanoate (N-C6:0) [extracellular] Closed in the default model.

3199. Transport of Hexanoate (N-C6:0), Peroxisome
   Hexanoate (N-C6:0) [peroxisome] => Hexanoate (N-C6:0) [cytosol] Closed in the default model.

3200. Intracellular Transport of Pacald
   phenylacetaldehyde [cytosol] => phenylacetaldehyde [mitochondria]
   MetaNetX MNXR102312 Closed in the default model.

3201. Transport of Homocystine
   L-Homocystine [cytosol] <=> L-Homocystine [extracellular]

3202. 3-Methoxytyramine Secretion via Secretory Vesicle (ATP Driven)
   3 3-methoxytyramine [cytosol] + 2 ATP [cytosol] + 2 H2O [cytosol] => 2 ADP [cytosol] + 2 H+ [cytosol] + 2 Pi [cytosol] + 3 3-methoxytyramine [extracellular]
   Evidence: PMID 21749716
   MetaNetX MNXR94930 Closed in the default model.

3203. Homocysteine Transport, Extracellular
   homocysteine [extracellular] <=> homocysteine [cytosol]
   Evidence: PMID 21749716
   MetaNetX MNXR100580

3204. Proton Diffusion
   H+ [extracellular] => H+ [cytosol]
   Evidence: PMID 21749716
   Rhea 34982, 34979; MetaNetX MNXR100765 Closed in the default model.

3205. Thiamine Monophosphate Transport (Passive - Red Blood Cell)
   thiamin-P [extracellular] => thiamin-P [cytosol]
   Evidence: PMID 21749716
   MetaNetX MNXR104822 Closed in the default model.

3206. Core4 (Mucin O-Glycan) Export
   core 4 [Golgi apparatus] => core 4 [extracellular]
   Evidence: PMID 25901891 Closed in the default model.

3207. Core5 (Mucin O-Glycan) Export
   core 5 [Golgi apparatus] => core 5 [extracellular]
   Evidence: PMID 25901891 Closed in the default model.

3208. Core7 (Mucin O-Glycan) Export
   core 7 [Golgi apparatus] => core 7 [extracellular]
   Evidence: PMID 25901891 Closed in the default model.

3209. Core8 (Mucin O-Glycan) Export
   core 8 [Golgi apparatus] => core 8 [extracellular]
   Evidence: PMID 25901891 Closed in the default model.

3210. Dst_Antigen (Mucin O-Glycan) Export
   disialyl-T antigen [Golgi apparatus] => disialyl-T antigen [extracellular]
   Evidence: PMID 25901891

3211. De-Fuc Form of Pa6 (W/O Peptide Linkage) Transport, Lysosome to Extracellular
   de-Fuc form of PA6 (wo peptide linkage) [extracellular] => de-Fuc form of PA6 (wo peptide linkage) [cytosol]
   Evidence: PMID 25901891 Closed in the default model.

3212. Stn_Antigen (Mucin O-Glycan) Export
   sialyl-Tn antigen [Golgi apparatus] => sialyl-Tn antigen [extracellular]
   Evidence: PMID 25901891

3213. Transport of F1Alpha, Lysosomal, EC 6.2.1.2
   F1alpha [extracellular] <=> F1alpha [lysosome]

3214. Transport of F1Alpha, Golgi Apparatus
   F1alpha [extracellular] <=> F1alpha [Golgi apparatus]

3215. MAR08259
   F1alpha [Golgi apparatus] => F1alpha [lysosome]
   MetaNetX MNXR99085 Closed in the default model.

3216. Transport of gncore  1, Golgi Apparatus
   glcnac-alpha-1,4-core 1 [Golgi apparatus] => glcnac-alpha-1,4-core 1 [cytosol] Closed in the default model.

Subsystem: Transport reactions